Marinobacter-adhaerens-HP15-M9 (27410/course-materials): Transport, extracellular
Organism: Marinobacter adhaerens HP15
26 reactions and 28 genes.
The model file names no subsystems; reactions are grouped by the subsystem or pathway that their identifiers have in BiGG, VMH, KEGG or MetaCyc, so a group may be only a fragment of its pathway.

1. Acetaldehyde reversible transport
   Acetaldehyde [extracellular space] <-> Acetaldehyde [cytosol]
   Genes: none (spontaneous)

2. Alanine-Sodium symporter
   L-Alanine [extracellular space] + Sodium [extracellular space] -> L-Alanine [cytosol] + Sodium [cytosol]
   Genes: KQ249_RS02810 [WP_014579026_1]

3. L arganine reversible transport via proton symport
   L-Arginine [extracellular space] + H+ [extracellular space] -> L-Arginine [cytosol] + H+ [cytosol]
   Genes: KQ249_RS04985 [WP_014575800_1]

4. Benzoate transport (diffusion)
   Benzoate [extracellular space] <-> Benzoate [cytosol]
   Genes: none (spontaneous)

5. CO2 transporter via diffusion
   CO2 [extracellular space] <-> CO2 [cytosol]
   Genes: none (spontaneous)

6. Carnitine/butyrobetaine antiporter
   Gamma-butyrobetaine [cytosol] + L-Carnitine [extracellular space] -> L-Carnitine [cytosol] + Gamma-butyrobetaine [extracellular space]

7. Fructose transport via PEP:Pyr PTS (f6p generating)
   Phosphoenolpyruvate [cytosol] + D-Fructose [extracellular space] -> D-Fructose 6-phosphate [cytosol] + Pyruvate [cytosol]
   Genes: KQ249_RS16380 [WP_008170151_1] and ptsP [WP_014576019_1]

8. Glyceraldehyde facilitated diffusion
   D-Glyceraldehyde [extracellular space] <-> D-Glyceraldehyde [cytosol]

9. H2O transport via diffusion
   H2O [extracellular space] <-> H2O [cytosol]
   Genes: none (spontaneous)

10. H2St
   Hydrogen sulfide [extracellular space] <-> Hydrogen sulfide [cytosol]
   Genes: none (spontaneous)

11. Potassium reversible transport  via proton symport
   H+ [extracellular space] + Potassium [extracellular space] -> H+ [cytosol] + Potassium [cytosol]
   Genes: KQ249_RS20155 [WP_014578437_1] or WP_014579412.1 or WP_169702211.1

12. Maltopentaose transport via ABC system
   ATP [cytosol] + H2O [cytosol] + Maltopentaose [extracellular space] -> ADP [cytosol] + H+ [cytosol] + Maltopentaose [cytosol] + Phosphate [cytosol]
   Genes: KQ249_RS14935 [WP_014577502_1]

13. Maltotetraose transport via ABC system, EC 3.6.3
   ATP [cytosol] + H2O [cytosol] + Maltotetraose [extracellular space] -> ADP [cytosol] + H+ [cytosol] + Maltotetraose [cytosol] + Phosphate [cytosol]
   Genes: KQ249_RS14935 [WP_014577502_1]

14. Sodium proton antiporter  HNA is 11
   Sodium [cytosol] + H+ [extracellular space] -> H+ [cytosol] + Sodium [extracellular space]
   Genes: KQ249_RS17010 [WP_014577864_1] or KQ249_RS17030 [WP_014577868_1] or KQ249_RS17050 [WP_014577872_1] or KQ249_RS17055 [WP_014577873_1] or KQ249_RS17060 [WP_014577874_1] or mnhG [WP_014577876_1] or KQ249_RS02430 [WP_014578952_1] or KQ249_RS17045 [WP_041645418_1] or (KQ249_RS17010 [WP_014577864_1] and KQ249_RS17025 [WP_014577867_1]) or (KQ249_RS17010 [WP_014577864_1] and KQ249_RS17035 [WP_014577869_1]) or (KQ249_RS17010 [WP_014577864_1] and KQ249_RS17050 [WP_014577872_1]) or (KQ249_RS17010 [WP_014577864_1] and KQ249_RS17055 [WP_014577873_1]) or (KQ249_RS17010 [WP_014577864_1] and KQ249_RS17065 [WP_014577875_1]) or (KQ249_RS17010 [WP_014577864_1] and KQ249_RS17045 [WP_041645418_1]) or (KQ249_RS17010 [WP_014577864_1] and KQ249_RS17025 [WP_014577867_1] and KQ249_RS17035 [WP_014577869_1]) or (KQ249_RS17010 [WP_014577864_1] and KQ249_RS17025 [WP_014577867_1] and KQ249_RS17050 [WP_014577872_1]) or (KQ249_RS17010 [WP_014577864_1] and KQ249_RS17025 [WP_014577867_1] and KQ249_RS17055 [WP_014577873_1]) or (KQ249_RS17010 [WP_014577864_1] and KQ249_RS17025 [WP_014577867_1] and KQ249_RS17065 [WP_014577875_1]) or (KQ249_RS17010 [WP_014577864_1] and KQ249_RS17025 [WP_014577867_1] and KQ249_RS17045 [WP_041645418_1]) or (KQ249_RS17010 [WP_014577864_1] and KQ249_RS17035 [WP_014577869_1] and KQ249_RS17050 [WP_014577872_1]) or (KQ249_RS17010 [WP_014577864_1] and KQ249_RS17035 [WP_014577869_1] and KQ249_RS17055 [WP_014577873_1]) or (KQ249_RS17010 [WP_014577864_1] and KQ249_RS17035 [WP_014577869_1] and KQ249_RS17065 [WP_014577875_1]) or (KQ249_RS17010 [WP_014577864_1] and KQ249_RS17035 [WP_014577869_1] and KQ249_RS17045 [WP_041645418_1]) or (KQ249_RS17010 [WP_014577864_1] and KQ249_RS17050 [WP_014577872_1] and KQ249_RS17055 [WP_014577873_1]) or (KQ249_RS17010 [WP_014577864_1] and KQ249_RS17050 [WP_014577872_1] and KQ249_RS17065 [WP_014577875_1]) or (KQ249_RS17010 [WP_014577864_1] and KQ249_RS17050 [WP_014577872_1] and KQ249_RS17045 [WP_041645418_1]) or (KQ249_RS17010 [WP_014577864_1] and KQ249_RS17055 [WP_014577873_1] and KQ249_RS17065 [WP_014577875_1]) or (KQ249_RS17010 [WP_014577864_1] and KQ249_RS17055 [WP_014577873_1] and KQ249_RS17045 [WP_041645418_1]) or (KQ249_RS17010 [WP_014577864_1] and KQ249_RS17065 [WP_014577875_1] and KQ249_RS17045 [WP_041645418_1]) or (KQ249_RS17010 [WP_014577864_1] and KQ249_RS17025 [WP_014577867_1] and KQ249_RS17035 [WP_014577869_1] and KQ249_RS17050 [WP_014577872_1]) or (KQ249_RS17010 [WP_014577864_1] and KQ249_RS17025 [WP_014577867_1] and KQ249_RS17035 [WP_014577869_1] and KQ249_RS17055 [WP_014577873_1]) or (KQ249_RS17010 [WP_014577864_1] and KQ249_RS17025 [WP_014577867_1] and KQ249_RS17035 [WP_014577869_1] and KQ249_RS17065 [WP_014577875_1]) or (KQ249_RS17010 [WP_014577864_1] and KQ249_RS17025 [WP_014577867_1] and KQ249_RS17035 [WP_014577869_1] and KQ249_RS17045 [WP_041645418_1]) or (KQ249_RS17010 [WP_014577864_1] and KQ249_RS17025 [WP_014577867_1] and KQ249_RS17050 [WP_014577872_1] and KQ249_RS17055 [WP_014577873_1]) or (KQ249_RS17010 [WP_014577864_1] and KQ249_RS17025 [WP_014577867_1] and KQ249_RS17050 [WP_014577872_1] and KQ249_RS17065 [WP_014577875_1]) or (KQ249_RS17010 [WP_014577864_1] and KQ249_RS17025 [WP_014577867_1] and KQ249_RS17050 [WP_014577872_1] and KQ249_RS17045 [WP_041645418_1]) or (KQ249_RS17010 [WP_014577864_1] and KQ249_RS17025 [WP_014577867_1] and KQ249_RS17055 [WP_014577873_1] and KQ249_RS17065 [WP_014577875_1]) or (KQ249_RS17010 [WP_014577864_1] and KQ249_RS17025 [WP_014577867_1] and KQ249_RS17055 [WP_014577873_1] and KQ249_RS17045 [WP_041645418_1]) or (KQ249_RS17010 [WP_014577864_1] and KQ249_RS17025 [WP_014577867_1] and KQ249_RS17065 [WP_014577875_1] and KQ249_RS17045 [WP_041645418_1]) or (KQ249_RS17010 [WP_014577864_1] and KQ249_RS17035 [WP_014577869_1] and KQ249_RS17050 [WP_014577872_1] and KQ249_RS17055 [WP_014577873_1]) or (KQ249_RS17010 [WP_014577864_1] and KQ249_RS17035 [WP_014577869_1] and KQ249_RS17050 [WP_014577872_1] and KQ249_RS17065 [WP_014577875_1]) or (KQ249_RS17010 [WP_014577864_1] and KQ249_RS17035 [WP_014577869_1] and KQ249_RS17050 [WP_014577872_1] and KQ249_RS17045 [WP_041645418_1]) or (KQ249_RS17010 [WP_014577864_1] and KQ249_RS17035 [WP_014577869_1] and KQ249_RS17055 [WP_014577873_1] and KQ249_RS17065 [WP_014577875_1]) or (KQ249_RS17010 [WP_014577864_1] and KQ249_RS17035 [WP_014577869_1] and KQ249_RS17055 [WP_014577873_1] and KQ249_RS17045 [WP_041645418_1]) or (KQ249_RS17010 [WP_014577864_1] and KQ249_RS17035 [WP_014577869_1] and KQ249_RS17065 [WP_014577875_1] and KQ249_RS17045 [WP_041645418_1]) or (KQ249_RS17010 [WP_014577864_1] and KQ249_RS17050 [WP_014577872_1] and KQ249_RS17055 [WP_014577873_1] and KQ249_RS17065 [WP_014577875_1]) or (KQ249_RS17010 [WP_014577864_1] and KQ249_RS17050 [WP_014577872_1] and KQ249_RS17055 [WP_014577873_1] and KQ249_RS17045 [WP_041645418_1]) or (KQ249_RS17010 [WP_014577864_1] and KQ249_RS17050 [WP_014577872_1] and KQ249_RS17065 [WP_014577875_1] and KQ249_RS17045 [WP_041645418_1]) or (KQ249_RS17010 [WP_014577864_1] and KQ249_RS17055 [WP_014577873_1] and KQ249_RS17065 [WP_014577875_1] and KQ249_RS17045 [WP_041645418_1]) or (KQ249_RS17010 [WP_014577864_1] and KQ249_RS17025 [WP_014577867_1] and KQ249_RS17035 [WP_014577869_1] and KQ249_RS17050 [WP_014577872_1] and KQ249_RS17055 [WP_014577873_1]) or (KQ249_RS17010 [WP_014577864_1] and KQ249_RS17025 [WP_014577867_1] and KQ249_RS17035 [WP_014577869_1] and KQ249_RS17050 [WP_014577872_1] and KQ249_RS17065 [WP_014577875_1]) or (KQ249_RS17010 [WP_014577864_1] and KQ249_RS17025 [WP_014577867_1] and KQ249_RS17035 [WP_014577869_1] and KQ249_RS17050 [WP_014577872_1] and KQ249_RS17045 [WP_041645418_1]) or (KQ249_RS17010 [WP_014577864_1] and KQ249_RS17025 [WP_014577867_1] and KQ249_RS17035 [WP_014577869_1] and KQ249_RS17055 [WP_014577873_1] and KQ249_RS17065 [WP_014577875_1]) or (KQ249_RS17010 [WP_014577864_1] and KQ249_RS17025 [WP_014577867_1] and KQ249_RS17035 [WP_014577869_1] and KQ249_RS17055 [WP_014577873_1] and KQ249_RS17045 [WP_041645418_1]) or (KQ249_RS17010 [WP_014577864_1] and KQ249_RS17025 [WP_014577867_1] and KQ249_RS17035 [WP_014577869_1] and KQ249_RS17065 [WP_014577875_1] and KQ249_RS17045 [WP_041645418_1]) or (KQ249_RS17010 [WP_014577864_1] and KQ249_RS17025 [WP_014577867_1] and KQ249_RS17050 [WP_014577872_1] and KQ249_RS17055 [WP_014577873_1] and KQ249_RS17065 [WP_014577875_1]) or (KQ249_RS17010 [WP_014577864_1] and KQ249_RS17025 [WP_014577867_1] and KQ249_RS17050 [WP_014577872_1] and KQ249_RS17055 [WP_014577873_1] and KQ249_RS17045 [WP_041645418_1]) or (KQ249_RS17010 [WP_014577864_1] and KQ249_RS17025 [WP_014577867_1] and KQ249_RS17050 [WP_014577872_1] and KQ249_RS17065 [WP_014577875_1] and KQ249_RS17045 [WP_041645418_1]) or (KQ249_RS17010 [WP_014577864_1] and KQ249_RS17025 [WP_014577867_1] and KQ249_RS17055 [WP_014577873_1] and KQ249_RS17065 [WP_014577875_1] and KQ249_RS17045 [WP_041645418_1]) or (KQ249_RS17010 [WP_014577864_1] and KQ249_RS17035 [WP_014577869_1] and KQ249_RS17050 [WP_014577872_1] and KQ249_RS17055 [WP_014577873_1] and KQ249_RS17065 [WP_014577875_1]) or (KQ249_RS17010 [WP_014577864_1] and KQ249_RS17035 [WP_014577869_1] and KQ249_RS17050 [WP_014577872_1] and KQ249_RS17055 [WP_014577873_1] and KQ249_RS17045 [WP_041645418_1]) or (KQ249_RS17010 [WP_014577864_1] and KQ249_RS17035 [WP_014577869_1] and KQ249_RS17050 [WP_014577872_1] and KQ249_RS17065 [WP_014577875_1] and KQ249_RS17045 [WP_041645418_1]) or (KQ249_RS17010 [WP_014577864_1] and KQ249_RS17035 [WP_014577869_1] and KQ249_RS17055 [WP_014577873_1] and KQ249_RS17065 [WP_014577875_1] and KQ249_RS17045 [WP_041645418_1]) or (KQ249_RS17010 [WP_014577864_1] and KQ249_RS17050 [WP_014577872_1] and KQ249_RS17055 [WP_014577873_1] and KQ249_RS17065 [WP_014577875_1] and KQ249_RS17045 [WP_041645418_1]) or (KQ249_RS17010 [WP_014577864_1] and KQ249_RS17025 [WP_014577867_1] and KQ249_RS17035 [WP_014577869_1] and KQ249_RS17050 [WP_014577872_1] and KQ249_RS17055 [WP_014577873_1] and KQ249_RS17065 [WP_014577875_1]) or (KQ249_RS17010 [WP_014577864_1] and KQ249_RS17025 [WP_014577867_1] and KQ249_RS17035 [WP_014577869_1] and KQ249_RS17050 [WP_014577872_1] and KQ249_RS17055 [WP_014577873_1] and KQ249_RS17045 [WP_041645418_1]) or (KQ249_RS17010 [WP_014577864_1] and KQ249_RS17025 [WP_014577867_1] and KQ249_RS17035 [WP_014577869_1] and KQ249_RS17050 [WP_014577872_1] and KQ249_RS17065 [WP_014577875_1] and KQ249_RS17045 [WP_041645418_1]) or (KQ249_RS17010 [WP_014577864_1] and KQ249_RS17025 [WP_014577867_1] and KQ249_RS17035 [WP_014577869_1] and KQ249_RS17055 [WP_014577873_1] and KQ249_RS17065 [WP_014577875_1] and KQ249_RS17045 [WP_041645418_1]) or (KQ249_RS17010 [WP_014577864_1] and KQ249_RS17025 [WP_014577867_1] and KQ249_RS17050 [WP_014577872_1] and KQ249_RS17055 [WP_014577873_1] and KQ249_RS17065 [WP_014577875_1] and KQ249_RS17045 [WP_041645418_1]) or (KQ249_RS17010 [WP_014577864_1] and KQ249_RS17035 [WP_014577869_1] and KQ249_RS17050 [WP_014577872_1] and KQ249_RS17055 [WP_014577873_1] and KQ249_RS17065 [WP_014577875_1] and KQ249_RS17045 [WP_041645418_1]) or (KQ249_RS17010 [WP_014577864_1] and KQ249_RS17025 [WP_014577867_1] and KQ249_RS17035 [WP_014577869_1] and KQ249_RS17050 [WP_014577872_1] and KQ249_RS17055 [WP_014577873_1] and KQ249_RS17065 [WP_014577875_1] and KQ249_RS17045 [WP_041645418_1])

15. Sodium proton antiporter (H:NA is 1.5)
   2 Sodium [cytosol] + 3 H+ [extracellular space] -> 3 H+ [cytosol] + 2 Sodium [extracellular space]
   Genes: KQ249_RS02095 [WP_014578891_1]

16. Ammonia reversible transport
   Ammonium [extracellular space] <-> Ammonium [cytosol]
   Genes: KQ249_RS05440 [WP_014575879_1] (can also be spontaneous)

17. NO transport (diffusion)
   Nitric oxide [extracellular space] <-> Nitric oxide [cytosol]

18. O2 transport  diffusion
   O2 [extracellular space] <-> O2 [cytosol]
   Genes: none (spontaneous)

19. Phosphate reversible transport via symport
   H+ [extracellular space] + Phosphate [extracellular space] <-> H+ [cytosol] + Phosphate [cytosol]
   Genes: KQ249_RS00065 [WP_014578528_1] or KQ249_RS14745 [WP_041646258_1]

20. L proline reversible transport via proton symport
   H+ [extracellular space] + L-Proline [extracellular space] <-> H+ [cytosol] + L-Proline [cytosol]
   Genes: putP [WP_041645305_1] or KQ249_RS10900 [WP_156484280_1]

21. Na+/Proline-L symporter
   Sodium [extracellular space] + L-Proline [extracellular space] -> Sodium [cytosol] + L-Proline [cytosol]
   Genes: putP [WP_041645305_1]

22. Putrescine/ornithine antiporter
   Ornithine [cytosol] + Putrescine [extracellular space] <-> Putrescine [cytosol] + Ornithine [extracellular space]
   Genes: KQ249_RS04985 [WP_014575800_1]

23. SO4t4 2
   2 Sodium [extracellular space] + Sulfate [extracellular space] -> 2 Sodium [cytosol] + Sulfate [cytosol]
   Genes: KQ249_RS20165 [WP_081449876_1]

24. Spermidine transport out via proton antiport
   Spermidine [cytosol] + H+ [extracellular space] -> H+ [cytosol] + Spermidine [extracellular space]
   Genes: KQ249_RS06155 [WP_014575969_1]

25. Uracil transport via facilated diffusion
   Uracil [extracellular space] <-> Uracil [cytosol]
   Genes: KQ249_RS15660 [WP_014577620_1]

26. Xanthosine transport in via proton symport
   H+ [extracellular space] + Xanthosine [extracellular space] <-> H+ [cytosol] + Xanthosine [cytosol]

Genes: KQ249_RS02810, KQ249_RS04985, KQ249_RS16380, ptsP, KQ249_RS20155, WP_014579412.1, WP_169702211.1, KQ249_RS14935, KQ249_RS17010, KQ249_RS17030, KQ249_RS17050, KQ249_RS17055, KQ249_RS17060, mnhG, KQ249_RS02430, KQ249_RS17045, KQ249_RS17025, KQ249_RS17035, KQ249_RS17065, KQ249_RS02095, KQ249_RS05440, KQ249_RS00065, KQ249_RS14745, putP, KQ249_RS10900, KQ249_RS20165, KQ249_RS06155, KQ249_RS15660